# De Novo Triacylglycerol Biosynthesis TG(18:4(6Z,9Z,12Z,15Z)/20:3(5Z,8Z,11Z)/20:3(8Z,11Z,14Z)) (SMP0091352, PW092372)

Organism: Rattus norvegicus
Category: Metabolic

## Summary
A triglyceride (TG, triacylglycerol, TAG, or triacylglyceride) is an ester derived from glycerol and three fatty acids. Triglycerides are the main constituents of body fat in humans and other animals, as well as vegetable fat. They are also present in the blood to enable the bidirectional transference of adipose fat and blood glucose from the liver, and are a major component of human skin oils (Wikipedia). De novo biosynthesis of triglycerides is also known as the phosphatidic acid pathway, and it is mainly associated with the liver and adipose tissue. All membrane-localized enzymes are coloured dark green in the image. First, dihydroxyacetone phosphate (or glycerone phosphate) from glycolysis is used by the cytosolic enzyme glycerol-3-phosphate dehydrogenase [NAD(+)] to synthesize sn-glycerol 3-phosphate. Second, the mitochondrial outer membrane enzyme glycerol-3-phosphate acyltransferase esterifies an acyl-group to the sn-1 position of sn-glycerol 3-phosphate to form 1-acyl-sn-glycerol 3-phosphate (lysophosphatidic acid or LPA). The next three steps are localized to the endoplasmic reticulum membrane. The enzyme 1-acyl-sn-glycerol-3-phosphate acyltransferase converts LPA into phosphatidic acid (1,2-diacyl-sn-glycerol 3-phosphate) by esterifying an acyl-group to the sn-2 position of the glycerol backbone. Next, magnesium-dependent phosphatidate phosphatase catalyzes the conversion of phosphatidic acid into diacylglycerol. Last, the enzyme diacylglycerol O-acyltransferase synthesizes triacylglycerol from diacylglycerol and a fatty acyl-CoA.

## Reactions
1. NADH + Dihydroxyacetone phosphate + Hydrogen Ion => NAD + Glycerol 3-phosphate; catalysed by Glycerol-3-phosphate dehydrogenase [NAD(+)], cytoplasmic (Gpd1l)
2. Glycerol 3-phosphate + Stearidonoyl-CoA => Coenzyme A + LPA(18:4(6Z,9Z,12Z,15Z)/0:0); catalysed by Glycerol-3-phosphate acyltransferase 2, mitochondrial (Gpat2)
3. Transport: LPA(18:4(6Z,9Z,12Z,15Z)/0:0) [Mitochondrial Outer Membrane] => LPA(18:4(6Z,9Z,12Z,15Z)/0:0) [Endoplasmic Reticulum Membrane]
4. LPA(18:4(6Z,9Z,12Z,15Z)/0:0) + Meadoyl-CoA => Coenzyme A + PA(18:4(6Z,9Z,12Z,15Z)/20:3(5Z,8Z,11Z)); catalysed by 1-acylglycerol-3-phosphate O-acyltransferase 1
5. Water + PA(18:4(6Z,9Z,12Z,15Z)/20:3(5Z,8Z,11Z)) => DG(18:4(6Z,9Z,12Z,15Z)/20:3(5Z,8Z,11Z)/0:0) + Phosphate; catalysed by Lipin 2
6. Dihomo-gamma-Linolenoyl-CoA + DG(18:4(6Z,9Z,12Z,15Z)/20:3(5Z,8Z,11Z)/0:0) => Coenzyme A + TG(18:4(6Z,9Z,12Z,15Z)/20:3(5Z,8Z,11Z)/20:3(8Z,11Z,14Z)); catalysed by Diacylglycerol O-acyltransferase (Dgat1)

## Linked pathways
Glycolysis via Dihydroxyacetone phosphate

## Proteins
Glycerol-3-phosphate dehydrogenase [NAD(+)] (Gpd1l, D3ZAP9); Glycerol-3-phosphate acyltransferase 2, mitochondrial (Gpat2, D3ZI76); 1-acylglycerol-3-phosphate O-acyltransferase 1; Lipin 2; Diacylglycerol O-acyltransferase 1 (Dgat1, Q9ERM3)

## Metabolites
Coenzyme A; DG(18:4(6Z,9Z,12Z,15Z)/20:3(5Z,8Z,11Z)/0:0); Dihomo-gamma-Linolenoyl-CoA; Dihydroxyacetone phosphate; Glycerol 3-phosphate; Hydrogen Ion; LPA(18:4(6Z,9Z,12Z,15Z)/0:0); Meadoyl-CoA; NAD; NADH; PA(18:4(6Z,9Z,12Z,15Z)/20:3(5Z,8Z,11Z)); Phosphate; Stearidonoyl-CoA; TG(18:4(6Z,9Z,12Z,15Z)/20:3(5Z,8Z,11Z)/20:3(8Z,11Z,14Z)); Water